Nucleotide Metabolism in an organism or community that the file does not name
Subsystem of SRR9274745.asm1 (Gibbons-Lab/2021_microbiome_course_data), a genome-scale metabolic model of an organism or community that the file does not name. It holds 15 reactions and 15 genes.
The model file names no subsystems; reactions are grouped by the subsystem or pathway that their identifiers have in BiGG, VMH, KEGG or MetaCyc, so a group may be only a fragment of its pathway.

1. Adenylate kinase (Inorganic triphosphate), EC 2.7.4.3
   AMP + Inorganic triphosphate <=> ADP + Diphosphate  (cytosol)
   Genes: k141_18_80
   MetaNetX MNXR95451

2. Adenylate kinase (Inorganic triphosphate)
   AMP + Inorganic triphosphate <=> ADP + Diphosphate  (cytosol)
   Genes: k141_18_80

3. ADPribose diphosphatase
   ADPribose + H2O => AMP + Alpha-D-Ribose 5-phosphate + 2 H+  (cytosol)
   Genes: k141_21_6

4. NCAIR synthetase and NCAIR mutase
   5-amino-1-(5-phospho-D-ribosyl)imidazole + ATP + Bicarbonate => 5-amino-1-(5-phospho-D-ribosyl)imidazole-4-carboxylate + ADP + H+ + Phosphate  (cytosol)
   Genes: k141_66_136 and k141_66_137

5. Aspartate carbamoyltransferase
   L-Aspartate + Carbamoyl phosphate => N-Carbamoyl-L-aspartate + H+ + Phosphate  (cytosol)
   Genes: k141_23_9

6. ATP pyridoxal 5'-phosphotransferase
   ATP + Pyridoxamine => ADP + Pyridoxamine 5'-phosphate + H+  (cytosol)
   Genes: k141_7_18

7. CTP synthase  NH3, EC 6.3.4.2
   ATP + Ammonium + UTP => ADP + CTP + 2 H+ + Phosphate  (cytosol)
   Genes: k141_47_30
   Rhea 16597, 16598; KEGG R00571; MetaNetX MNXR96944

8. Cytidylate kinase (dCMP,dGTP)
   Cytidine + DGTP <=> CMP + DGDP + H+  (cytosol)

9. Dihydoorotic acid dehydrogenase NAD
   (S)-Dihydroorotate + NAD+ => H+ + NADH + Orotate  (cytosol)
   Genes: k141_23_4 and k141_23_5

10. Deoxyribokinase
   ATP + Deoxyribose => 2-Deoxy-D-ribose 5-phosphate + ADP + H+  (cytosol)
   Genes: k141_25_7

11. Glutamyl-tRNA synthetase
   ATP + L-Glutamate + TRNA (Glu) => AMP + L-Glutamyl-tRNA(Glu) + Diphosphate  (cytosol)
   Genes: k141_49_71

12. 5-Methylcytosine aminohydrolase, EC 3.5.4.1
   5-Methylcytosine + H2O + H+ => Ammonium + Thymine  (cytosol)
   Genes: k141_22_6 or k141_33_28
   Rhea 30759, 30760; KEGG R01411; MetaNetX MNXR101425

13. NAD kinase dTTP
   DTTP + NAD+ <=> DTDP + NADP+ + H+  (cytosol)
   Genes: k141_66_49

14. Purine-nucleoside phosphorylase (Xanthosine)
   Phosphate + Xanthosine <=> Alpha-D-Ribose 1-phosphate + Xanthine  (cytosol)

15. ITP cytidine 5'-phosphotransferase
   Cytidine + ITP => CMP + IDP + H+  (cytosol)
   Genes: k141_6_22

Genes: k141_18_80, k141_21_6, k141_66_136, k141_66_137, k141_23_9, k141_7_18, k141_47_30, k141_23_4, k141_23_5, k141_25_7, k141_49_71, k141_22_6, k141_33_28, k141_66_49, k141_6_22